Metabolic pathways - Vibrio neocaledonicus (part 8 of 9)
KEGG pathway vnl01100
Organism: Vibrio neocaledonicus (Prokaryotes > Bacteria > other Gammaproteobacteria > Vibrio)
The steps and any description are KEGG's general ones. This genome's genes are matched to them by orthology.
Only part of this genome's gene assignments is listed here.

[Further reactions]
  Carboxynorspermidine <=> Norspermidine. Carboxynorspermidine <=> Norspermidine + CO2 (R09082, EC 4.1.1.96). Catalysed by carboxynorspermidine decarboxylase: nspC (D3H41_10615).
  meso-2,6-Diaminoheptanedioate <=> UDP-N-acetylmuramoyl-L-alanyl-gamma-D-glutamyl-meso-2,6-diaminopimelate. ATP + UDP-N-acetylmuramoyl-L-alanyl-D-glutamate + meso-2,6-Diaminoheptanedioate <=> ADP + Orthophosphate + UDP-N-acetylmuramoyl-L-alanyl-gamma-D-glutamyl-meso-2,6-diaminopimelate (R02788, EC 6.3.2.13). Catalysed by UDP-N-acetylmuramoyl-L-alanyl-D-glutamate--2,6-diaminopimelate ligase: D3H41_02120.
  UDP-N-acetylmuramoyl-L-alanyl-gamma-D-glutamyl-meso-2,6-diaminopimelate <=> UDP-N-acetylmuramoyl-L-alanyl-D-glutamyl-6-carboxy-L-lysyl-D-alanyl-D-alanine. ATP + UDP-N-acetylmuramoyl-L-alanyl-gamma-D-glutamyl-meso-2,6-diaminopimelate + D-Alanyl-D-alanine <=> ADP + Orthophosphate + UDP-N-acetylmuramoyl-L-alanyl-D-glutamyl-6-carboxy-L-lysyl-D-alanyl-D-alanine (R04617, EC 6.3.2.10). Catalysed by UDP-N-acetylmuramoyl-tripeptide--D-alanyl-D-alanine ligase: murF (D3H41_02125).
  UDP-N-acetylmuramoyl-L-alanyl-D-glutamyl-6-carboxy-L-lysyl-D-alanyl-D-alanine <=> Undecaprenyl-diphospho-N-acetylmuramoyl-L-alanyl-D-glutamyl-meso-2,6-diaminopimeloyl-D-alanyl-D-alanine. UDP-N-acetylmuramoyl-L-alanyl-D-glutamyl-6-carboxy-L-lysyl-D-alanyl-D-alanine + di-trans,poly-cis-Undecaprenyl phosphate <=> UMP + Undecaprenyl-diphospho-N-acetylmuramoyl-L-alanyl-D-glutamyl-meso-2,6-diaminopimeloyl-D-alanyl-D-alanine (R05630, EC 2.7.8.13). Catalysed by phospho-N-acetylmuramoyl-pentapeptide-transferase: D3H41_02130.
  Undecaprenyl-diphospho-N-acetylmuramoyl-L-alanyl-D-glutamyl-meso-2,6-diaminopimeloyl-D-alanyl-D-alanine <=> Undecaprenyl-diphospho-N-acetylmuramoyl-(N-acetylglucosamine)-L-alanyl-D-glutamyl-meso-2,6-diaminopimeloyl-D-alanyl-D-alanine. Undecaprenyl-diphospho-N-acetylmuramoyl-L-alanyl-D-glutamyl-meso-2,6-diaminopimeloyl-D-alanyl-D-alanine + UDP-N-acetyl-alpha-D-glucosamine <=> Undecaprenyl-diphospho-N-acetylmuramoyl-(N-acetylglucosamine)-L-alanyl-D-glutamyl-meso-2,6-diaminopimeloyl-D-alanyl-D-alanine + UDP (R05032, EC 2.4.1.227). Catalysed by UDP-N-acetylglucosamine--N-acetylmuramyl-(pentapeptide) pyrophosphoryl-undecaprenol N-acetylglucosamine transferase: murG (D3H41_02145).
  UDP-glucose <=> D-Glucose 1-phosphate. UDP-glucose + H2O <=> UMP + D-Glucose 1-phosphate (R00287, EC 3.6.1.9). Catalysed by nucleoside triphosphate diphosphatase: D3H41_13870.
  Sucrose <=> D-Glucose + D-Fructose. Sucrose + H2O <=> D-Fructose + D-Glucose (R00801, EC 3.2.1.20, 3.2.1.26). Catalysed by alpha-glucosidase: D3H41_11435; beta-fructofuranosidase: D3H41_20585.
  alpha,alpha'-Trehalose 6-phosphate <=> D-Glucose. H2O + alpha,alpha'-Trehalose 6-phosphate <=> D-Glucose + D-Glucose 6-phosphate (R00837, EC 3.2.1.93). Catalysed by trehalose-6-phosphate hydrolase: treC (D3H41_03560).
  D-Glucuronolactone <=> D-Glucarate. D-Glucuronolactone + NAD+ + 2 H2O <=> D-Glucarate + NADH + H+ (R02957, EC 1.2.1.3). Catalysed by aldehyde dehydrogenase (NAD+): D3H41_24155.
  2,5-Dioxopentanoate <=> 2-Oxoglutarate. 2,5-Dioxopentanoate + NAD+ + H2O <=> 2-Oxoglutarate + NADH + H+ (R11768, EC 1.2.1.-). Catalysed by alpha-ketoglutaric semialdehyde dehydrogenase: D3H41_17240.
  O-Succinyl-L-homoserine <=> 2-Oxobutanoate. O-Succinyl-L-homoserine + H2O <=> 2-Oxobutanoate + Succinate + Ammonia (R00999, EC 2.5.1.48). Catalysed by cystathionine gamma-synthase: D3H41_15030.
  O-Succinyl-L-homoserine <=> L-Homocysteine. O-Succinyl-L-homoserine + Hydrogen sulfide <=> L-Homocysteine + Succinate (R01288, EC 2.5.1.48). Catalysed by cystathionine gamma-synthase: D3H41_15030.
  Indole-3-acetaldehyde <=> Indole-3-acetate. Indole-3-acetaldehyde + NAD+ + H2O <=> Indole-3-acetate + NADH + H+ (R02678, EC 1.2.1.3). Catalysed by aldehyde dehydrogenase (NAD+): D3H41_24155.
  3-Hydroxyanthranilate <=> Cinnavalininate. 2 3-Hydroxyanthranilate + 4 Oxygen <=> Cinnavalininate + 2 Superoxide + 2 Hydrogen peroxide + 2 H+ (R02670, EC 1.11.1.21, 1.11.1.6). Catalysed by catalase: D3H41_24215; catalase-peroxidase: katG.
  Nicotinate D-ribonucleotide <=> Nicotinate. Nicotinate D-ribonucleotide + Diphosphate + ADP + Orthophosphate <=> Nicotinate + 5-Phospho-alpha-D-ribose 1-diphosphate + ATP + H2O + H+ (R01724, EC 6.3.4.21). Catalysed by nicotinate phosphoribosyltransferase: pncB (D3H41_21075).
  Nicotinate <=> Nicotinamide. Nicotinamide + H2O <=> Nicotinate + Ammonia (R01268, EC 3.5.1.19). Catalysed by nicotinamidase/pyrazinamidase: D3H41_21085.
  Nicotinate D-ribonucleotide <=> Deamino-NAD+. Deamino-NAD+ + H2O <=> AMP + Nicotinate D-ribonucleotide (R03004, EC 3.6.1.22, 3.6.1.9). Catalysed by NAD+ diphosphatase: D3H41_15775; nucleoside triphosphate diphosphatase: D3H41_13870.
  Nicotinate D-ribonucleotide <=> Nicotinate D-ribonucleoside. Nicotinate D-ribonucleotide + H2O <=> Nicotinate D-ribonucleoside + Orthophosphate (R03346, EC 3.1.3.5). Catalysed by 5'-nucleotidase: D3H41_18510; 5'/3'-nucleotidase: surE; 5'-nucleotidase / UDP-sugar diphosphatase: D3H41_03845, D3H41_06025.
  Nicotinate D-ribonucleoside <=> Nicotinate. Nicotinate D-ribonucleoside + Orthophosphate <=> Nicotinate + alpha-D-Ribose 1-phosphate + H+ (R02295, EC 2.4.2.1). Catalysed by purine-nucleoside phosphorylase: xapA; purine-nucleoside phosphorylase: deoD.
  NAD+ <=> NADP+. ATP + NAD+ <=> ADP + NADP+ (R00104, EC 2.7.1.23). Catalysed by NAD+ kinase: D3H41_03270.
  NAD+ <=> NADP+. NADPH + NAD+ <=> NADP+ + NADH (R00112, EC 1.6.1.1). Catalysed by NAD(P) transhydrogenase: D3H41_15970.
  NAD+ <=> Nicotinamide. NAD+ + Histone N6-acetyl-L-lysine + H2O <=> Nicotinamide + Histone-L-lysine + O-Acetyl-ADP-ribose + H+ (R10633, EC 2.3.1.286). Catalysed by NAD-dependent protein deacetylase/lipoamidase: D3H41_07715.
  NAD+ <=> Nicotinamide. NAD+ + Protein N6-acetyl-L-lysine + H2O <=> Nicotinamide + Protein lysine + O-Acetyl-ADP-ribose + H+ (R10634, EC 2.3.1.286). Catalysed by NAD-dependent protein deacetylase/lipoamidase: D3H41_07715.
  NAD+ <=> NADP+. NADPH + NAD+ + H+ <=> NADP+ + NADH + H+ (R13176, EC 7.1.1.1). Catalysed by proton-translocating NAD(P)+ transhydrogenase subunit alpha: D3H41_18195; proton-translocating NAD(P)+ transhydrogenase subunit beta: D3H41_18200.
  dGDP <=> dGTP. dGTP + Pyruvate <=> dGDP + Phosphoenolpyruvate (R01858, EC 2.7.1.40). Catalysed by pyruvate kinase: pykF, pyk.
  dGDP <=> dGMP. ATP + dGMP <=> ADP + dGDP (R02090, EC 2.7.4.8). Catalysed by guanylate kinase: D3H41_00785.
  dCDP <=> dCMP. ATP + dCMP <=> ADP + dCDP (R01665, EC 2.7.4.25). Catalysed by CMP/dCMP kinase: D3H41_11185.
  Links Enzyme N6-(lipoyl)lysine + 4-Methyl-2-oxopentanoate and [Dihydrolipoyllysine-residue (2-methylpropanoyl)transferase] S-(3-methylbutanoyl)dihydrolipoyllysine. 4-Methyl-2-oxopentanoate + Enzyme N6-(lipoyl)lysine <=> [Dihydrolipoyllysine-residue (2-methylpropanoyl)transferase] S-(3-methylbutanoyl)dihydrolipoyllysine + CO2 (R01702, EC 1.2.4.4). Catalysed by 2-oxoisovalerate dehydrogenase E1 component subunit alpha: pdhA; 2-oxoisovalerate dehydrogenase E1 component subunit beta: D3H41_17340.
  L-Alanine <=> Pyruvate. L-Alanine + NAD+ + H2O <=> Pyruvate + Ammonia + NADH + H+ (R00396, EC 1.4.1.1). Catalysed by alanine dehydrogenase: ald (D3H41_05555).
  L-Alanine <=> L-Aspartate. L-Aspartate <=> L-Alanine + CO2 (R00397, EC 4.1.1.12). Catalysed by aspartate 4-decarboxylase: D3H41_09020.
  L-Alanine <=> D-Alanine (R00401, EC 5.1.1.1). Catalysed by alanine racemase: alr (D3H41_14875).
  Formate <=> CO2. Formate + NAD+ <=> H+ + CO2 + NADH (R00519, EC 1.17.1.9). Catalysed by formate dehydrogenase major subunit: D3H41_07590, D3H41_24720.
  L-Citrulline <=> L-Arginine. L-Arginine + H2O <=> L-Citrulline + Ammonia (R00552, EC 3.5.3.6). Catalysed by arginine deiminase: arcA (D3H41_14430).
  L-Arginine <=> D-Arginine (R00567, EC 5.1.1.10). Catalysed by amino-acid racemase: D3H41_18075; amino-acid racemase: alr.
  Indole <=> L-Tryptophan. L-Tryptophan + H2O <=> Indole + Pyruvate + Ammonia (R00673, EC 4.1.99.1). Catalysed by tryptophanase: D3H41_21655.
  Indole <=> L-Tryptophan. L-Serine + Indole <=> L-Tryptophan + H2O (R00674, EC 4.2.1.20). Catalysed by tryptophan synthase alpha chain: D3H41_10735; tryptophan synthase beta chain: trpB.
  Pyridoxal phosphate <=> Pyridoxamine phosphate. Pyridoxamine phosphate + H2O + Oxygen <=> Pyridoxal phosphate + Ammonia + Hydrogen peroxide (R00277, EC 1.4.3.5). Catalysed by pyridoxamine 5'-phosphate oxidase: pdxH.
  Pyridoxamine phosphate <=> Pyridoxamine. ATP + Pyridoxamine <=> ADP + Pyridoxamine phosphate (R02493, EC 2.7.1.35). Catalysed by pyridoxine kinase: pdxY.
  D-Gluconic acid <=> 6-Phospho-D-gluconate. ATP + D-Gluconic acid <=> ADP + 6-Phospho-D-gluconate (R01737, EC 2.7.1.12). Catalysed by gluconokinase: D3H41_00300.
  O-Phospho-L-serine <=> L-Cysteine. O-Phospho-L-serine + Hydrogen sulfide <=> L-Cysteine + Orthophosphate (R07274, EC 2.5.1.47). Catalysed by cysteine synthase: cysK, D3H41_04840.
  Thiamine <=> 5-(2-Hydroxyethyl)-4-methylthiazole + 4-Amino-5-hydroxymethyl-2-methylpyrimidine. Thiamine + H2O <=> 4-Amino-5-hydroxymethyl-2-methylpyrimidine + 5-(2-Hydroxyethyl)-4-methylthiazole + H+ (R02133, EC 3.5.99.2). Catalysed by thiaminase (transcriptional activator TenA): tenA (D3H41_22015).
  4-Amino-5-aminomethyl-2-methylpyrimidine <=> 4-Amino-5-hydroxymethyl-2-methylpyrimidine. 4-Amino-5-aminomethyl-2-methylpyrimidine + H2O <=> 4-Amino-5-hydroxymethyl-2-methylpyrimidine + Ammonia (R09993, EC 3.5.99.2). Catalysed by thiaminase (transcriptional activator TenA): tenA.
  Thymine <=> Thymidine. Thymidine + Orthophosphate <=> Thymine + 2-Deoxy-D-ribose 1-phosphate (R01570, EC 2.4.2.2, 2.4.2.4). Catalysed by thymidine phosphorylase: deoA (D3H41_13170); purine/pyrimidine-nucleoside phosphorylase: D3H41_22275.
  Thymidine <=> dTMP. ATP + Thymidine <=> ADP + dTMP (R01567, EC 2.7.1.21). Catalysed by thymidine kinase: D3H41_05780.
  dTTP <=> dTMP. dTTP + H2O <=> dTMP + Diphosphate (R11323, EC 3.6.1.9). Catalysed by nucleoside triphosphate diphosphatase: D3H41_13870.
  dTMP <=> Thymine. dTMP + H2O <=> Thymine + 2-Deoxy-D-ribose 1-phosphate (R12956, EC 3.2.2.10). Catalysed by pyrimidine/purine-5'-nucleotide nucleosidase: D3H41_03500.
  Thymidine <=> dTMP. dTMP + H2O <=> Thymidine + Orthophosphate (R01569, EC 3.1.3.5, 3.1.3.89). Catalysed by 5'-nucleotidase: D3H41_18510; 5'/3'-nucleotidase: surE; 5'-deoxynucleotidase: D3H41_04720; 5'-nucleotidase / UDP-sugar diphosphatase: D3H41_03845, D3H41_06025.
  7,8-Diaminononanoate <=> 8-Amino-7-(carboxyamino)nonanoate. 7,8-Diaminononanoate + CO2 <=> 8-Amino-7-(carboxyamino)nonanoate (R12933, EC 6.3.3.3). Catalysed by dethiobiotin synthetase: bioD.
  3-Hydroxypimeloyl-CoA <=> 3-Oxopimeloyl-CoA. 3-Hydroxypimeloyl-CoA + NAD+ <=> 3-Oxopimeloyl-CoA + NADH + H+ (R05305, EC 1.1.1.35). Catalysed by 3-hydroxyacyl-CoA dehydrogenase / enoyl-CoA hydratase / 3-hydroxybutyryl-CoA epimerase: fadJ; 3-hydroxyacyl-CoA dehydrogenase / enoyl-CoA hydratase / 3-hydroxybutyryl-CoA epimerase / enoyl-CoA isomerase: fadB.
  3-Oxopimeloyl-CoA <=> Glutaryl-CoA. 3-Oxopimeloyl-CoA + CoA <=> Glutaryl-CoA + Acetyl-CoA (R05586, EC 2.3.1.16). Catalysed by acetyl-CoA acyltransferase: fadA, fadI.
  Biotin <=> Biotinyl-5'-AMP. ATP + Biotin <=> Diphosphate + Biotinyl-5'-AMP (R01074, EC 6.3.4.15). Catalysed by BirA family transcriptional regulator, biotin operon repressor / biotin---[acetyl-CoA-carboxylase] ligase: birA (D3H41_15870).
  Biotinyl-5'-AMP <=> Holo-[carboxylase]. Biotinyl-5'-AMP + Apo-[carboxylase] <=> AMP + Holo-[carboxylase] (R05145, EC 6.3.4.15). Catalysed by BirA family transcriptional regulator, biotin operon repressor / biotin---[acetyl-CoA-carboxylase] ligase: birA.
  HCO3- <=> CO2. HCO3- + H+ <=> CO2 + H2O (R10092, EC 4.2.1.1). Catalysed by carbonic anhydrase: D3H41_13565; carbonic anhydrase: D3H41_21465, D3H41_23790.
  Starch <=> Dextrin. Starch <=> Dextrin + Maltose (R02112, EC 3.2.1.1). Catalysed by alpha-amylase: D3H41_00045, D3H41_17845, D3H41_23200, D3H41_24610.
  Maltodextrin <=> Maltose. Maltodextrin + H2O <=> Maltose (R11262, EC 3.2.1.1). Catalysed by alpha-amylase: D3H41_00045, D3H41_17845, D3H41_23200, D3H41_24610.
  Maltose <=> D-Glucose. Maltose + H2O <=> 2 D-Glucose (R00028, EC 3.2.1.20). Catalysed by alpha-glucosidase: D3H41_11435.
  Maltose <=> D-Glucose. Amylose + n D-Glucose <=> n Maltose (R05196, EC 2.4.1.25). Catalysed by 4-alpha-glucanotransferase: D3H41_23185.
  Tetrahydrobiopterin <=> 4a-Hydroxytetrahydrobiopterin. L-Phenylalanine + Tetrahydrobiopterin + Oxygen <=> L-Tyrosine + 4a-Hydroxytetrahydrobiopterin (R07211, EC 1.14.16.1). Catalysed by phenylalanine-4-hydroxylase: D3H41_25145.
  4a-Hydroxytetrahydrobiopterin <=> Dihydrobiopterin. 4a-Hydroxytetrahydrobiopterin <=> Dihydrobiopterin + H2O (R04734, EC 4.2.1.96). Catalysed by 4a-hydroxytetrahydrobiopterin dehydratase: D3H41_25150.
  Tetrahydrobiopterin <=> 7,8-Dihydrobiopterin. Tetrahydrobiopterin + NADP+ <=> 7,8-Dihydrobiopterin + NADPH + H+ (R11765, EC 1.5.1.3). Catalysed by dihydrofolate reductase: D3H41_01660, D3H41_03100.
  Reduced FMN <=> FMN. Reduced FMN + NADP+ <=> FMN + NADPH + H+ (R05706, EC 1.5.1.38). Catalysed by FMN reductase (NADPH): D3H41_23285.
  Reduced FMN <=> Prenylated FMNH2. Dimethylallyl phosphate + Reduced FMN <=> Prenylated FMNH2 + Orthophosphate (R11225, EC 2.5.1.129). Catalysed by flavin prenyltransferase: D3H41_01560.
  S-(Hydroxymethyl)glutathione <=> S-Formylglutathione. S-(Hydroxymethyl)glutathione + NAD+ <=> S-Formylglutathione + NADH + H+ (R06983, EC 1.1.1.284). Catalysed by S-(hydroxymethyl)glutathione dehydrogenase / alcohol dehydrogenase: D3H41_22210.
  S-Formylglutathione <=> Formate. S-Formylglutathione + H2O <=> Formate + Glutathione (R00527, EC 3.1.2.12). Catalysed by S-formylglutathione hydrolase: fghA (D3H41_22215).
  Methylamine <=> N-Methyl-L-glutamate. Methylamine + L-Glutamate <=> Ammonia + N-Methyl-L-glutamate (R01586, EC 2.1.1.21). Catalysed by methylamine---glutamate N-methyltransferase subunit C: D3H41_18960.
  Trimethylamine <=> Trimethylamine N-oxide. Trimethylamine + 2 Ferricytochrome c + H2O <=> Trimethylamine N-oxide + 2 Ferrocytochrome c + 2 H+ (R02560, EC 1.7.2.3). Catalysed by trimethylamine-N-oxide reductase (cytochrome c): torA (D3H41_05835); trimethylamine-N-oxide reductase (cytochrome c): D3H41_22035.
  Molybdoenzyme molybdenum cofactor <=> Guanylyl molybdenum cofactor. Molybdoenzyme molybdenum cofactor + GTP <=> Guanylyl molybdenum cofactor + Diphosphate (R11581, EC 2.7.7.77). Catalysed by molybdenum cofactor guanylyltransferase: mobA (D3H41_07520).
  5-Oxoproline <=> L-Glutamate. ATP + 5-Oxoproline + 2 H2O <=> ADP + Orthophosphate + L-Glutamate (R00251, EC 3.5.2.9). Catalysed by 5-oxoprolinase (ATP-hydrolysing) subunit A: D3H41_18380; 5-oxoprolinase (ATP-hydrolysing) subunit C: D3H41_18390.
  Propanoate <=> Propanoyl-CoA. ATP + Propanoate + CoA <=> AMP + Diphosphate + Propanoyl-CoA (R00925, EC 6.2.1.1, 6.2.1.17). Catalysed by acetyl-CoA synthetase: acs; propionyl-CoA synthetase: D3H41_08635.
  Propanoate <=> Propanoyl phosphate. ATP + Propanoate <=> ADP + Propanoyl phosphate (R01353, EC 2.7.2.1). Catalysed by acetate kinase: D3H41_11460, D3H41_17020.
  D-Tagatose 6-phosphate <=> D-Tagatose 1,6-bisphosphate. D-Tagatose 6-phosphate + ATP <=> D-Tagatose 1,6-bisphosphate + ADP (R03236, EC 2.7.1.11). Catalysed by 6-phosphofructokinase 1: D3H41_15500.
  D-Tagatose 6-phosphate <=> D-Tagatose 1,6-bisphosphate. CTP + D-Tagatose 6-phosphate <=> CDP + D-Tagatose 1,6-bisphosphate (R03237, EC 2.7.1.11). Catalysed by 6-phosphofructokinase 1: D3H41_15500.
  D-Tagatose 6-phosphate <=> D-Tagatose 1,6-bisphosphate. UTP + D-Tagatose 6-phosphate <=> UDP + D-Tagatose 1,6-bisphosphate (R03238, EC 2.7.1.11). Catalysed by 6-phosphofructokinase 1: D3H41_15500.
  D-Tagatose 6-phosphate <=> D-Tagatose 1,6-bisphosphate. ITP + D-Tagatose 6-phosphate <=> IDP + D-Tagatose 1,6-bisphosphate (R03239, EC 2.7.1.11). Catalysed by 6-phosphofructokinase 1: D3H41_15500.
  myo-Inositol 4-phosphate <=> myo-Inositol. myo-Inositol 4-phosphate + H2O <=> myo-Inositol + Orthophosphate (R01186, EC 3.1.3.25). Catalysed by myo-inositol-1(or 4)-monophosphatase: D3H41_02855.
  Glycerone <=> Glycerone phosphate. Phosphoenolpyruvate + Glycerone <=> Pyruvate + Glycerone phosphate (R01012, EC 2.7.1.121). Catalysed by phosphoenolpyruvate---glycerone phosphotransferase subunit DhaK: dhaK (D3H41_01795); phosphoenolpyruvate---glycerone phosphotransferase subunit DhaL: D3H41_01800.
  Glycerone <=> Glycerol. Glycerol + NAD+ <=> Glycerone + NADH + H+ (R01034, EC 1.1.1.6). Catalysed by glycerol dehydrogenase: D3H41_01790.
  Agmatine <=> N-Carbamoylputrescine. Agmatine + H2O <=> N-Carbamoylputrescine + Ammonia (R01416, EC 3.5.3.12). Catalysed by agmatine deiminase: aguA (D3H41_06815).
  N-Carbamoylputrescine <=> Putrescine. N-Carbamoylputrescine + H2O <=> Putrescine + CO2 + Ammonia (R01152, EC 3.5.1.53). Catalysed by N-carbamoylputrescine amidase: aguB (D3H41_06810), D3H41_17100.
  4-Aminobutyraldehyde <=> 4-Aminobutanoate. 4-Aminobutyraldehyde + NADP+ + H2O <=> 4-Aminobutanoate + NADPH + H+ (R01986, EC 1.2.1.3). Catalysed by aldehyde dehydrogenase (NAD+): D3H41_24155.
  4-Aminobutyraldehyde <=> 4-Aminobutanoate. 4-Aminobutyraldehyde + NAD+ + H2O <=> 4-Aminobutanoate + NADH + H+ (R02549, EC 1.2.1.3). Catalysed by aldehyde dehydrogenase (NAD+): D3H41_24155.
  Putrescine <=> N-Acetylputrescine. Acetyl-CoA + Putrescine <=> CoA + N-Acetylputrescine (R01154, EC 2.3.1.57). Catalysed by diamine N-acetyltransferase: D3H41_24675.
  Putrescine <=> Carboxyspermidine. Putrescine + L-Aspartate 4-semialdehyde + NADPH + H+ <=> Carboxyspermidine + H2O + NADP+ (R09079, EC 1.5.1.43). Catalysed by carboxynorspermidine synthase: D3H41_10620.
  Carboxyspermidine <=> Spermidine. Carboxyspermidine <=> Spermidine + CO2 (R09081, EC 4.1.1.96). Catalysed by carboxynorspermidine decarboxylase: nspC.
  3,4-Dihydroxymandelaldehyde <=> 3,4-Dihydroxyphenylethyleneglycol. 3,4-Dihydroxyphenylethyleneglycol + NAD+ <=> 3,4-Dihydroxymandelaldehyde + NADH + H+ (R04880, EC 1.1.1.1). Catalysed by alcohol dehydrogenase: D3H41_17060; S-(hydroxymethyl)glutathione dehydrogenase / alcohol dehydrogenase: D3H41_22210; acetaldehyde dehydrogenase / alcohol dehydrogenase: D3H41_11660; alcohol dehydrogenase: D3H41_25110.
  Creatinine <=> N-Methylhydantoin. Creatinine + H2O <=> N-Methylhydantoin + Ammonia (R02922, EC 3.5.4.21). Catalysed by cytosine/creatinine deaminase: D3H41_20420.
  L-Glutamate 5-semialdehyde <=> L-Glutamate. L-Glutamate 5-semialdehyde + NAD+ + H2O <=> L-Glutamate + NADH + H+ (R00245, EC 1.2.1.88). Catalysed by RHH-type transcriptional regulator, proline utilization regulon repressor / proline dehydrogenase / delta 1-pyrroline-5-carboxylate dehydrogenase: putA.
  3'-Phosphoadenylyl sulfate <=> Adenylyl sulfate. 3'-Phosphoadenylyl sulfate + H2O <=> Adenylyl sulfate + Orthophosphate (R00508, EC 3.1.3.7). Catalysed by 3'(2'), 5'-bisphosphate nucleotidase: cysQ (D3H41_00700).
  Raffinose <=> Sucrose. Raffinose + H2O <=> D-Galactose + Sucrose (R01103, EC 3.2.1.22). Catalysed by alpha-galactosidase: D3H41_05840.
  Raffinose <=> Melibiose. Raffinose + H2O <=> Melibiose + D-Fructose (R02410, EC 3.2.1.26). Catalysed by beta-fructofuranosidase: D3H41_20585.
  Melibiose <=> D-Glucose. Melibiose + H2O <=> D-Galactose + D-Glucose (R01101, EC 3.2.1.22). Catalysed by alpha-galactosidase: D3H41_05840.
  Stachyose <=> D-Gal alpha 1->6D-Gal alpha 1->6D-Glucose. Stachyose + H2O <=> D-Gal alpha 1->6D-Gal alpha 1->6D-Glucose + D-Fructose (R03635, EC 3.2.1.26). Catalysed by beta-fructofuranosidase: D3H41_20585.
  D-Gal alpha 1->6D-Gal alpha 1->6D-Glucose <=> D-Galactose. D-Gal alpha 1->6D-Gal alpha 1->6D-Glucose + H2O <=> D-Galactose + Melibiose (R05549, EC 3.2.1.22). Catalysed by alpha-galactosidase: D3H41_05840.
  Raffinose <=> Stachyose. Stachyose + H2O <=> Raffinose + D-Galactose (R03634, EC 3.2.1.22). Catalysed by alpha-galactosidase: D3H41_05840.
  sn-Glycerol 3-phosphate <=> Glycerone phosphate. sn-Glycerol 3-phosphate + NAD+ <=> Glycerone phosphate + NADH + H+ (R00842, EC 1.1.1.94). Catalysed by glycerol-3-phosphate dehydrogenase (NAD(P)+): D3H41_15405.
  sn-Glycerol 3-phosphate <=> Glycerone phosphate. sn-Glycerol 3-phosphate + NADP+ <=> Glycerone phosphate + NADPH + H+ (R00844, EC 1.1.1.94). Catalysed by glycerol-3-phosphate dehydrogenase (NAD(P)+): D3H41_15405.
  sn-Glycerol 3-phosphate <=> Glycerol. ATP + Glycerol <=> ADP + sn-Glycerol 3-phosphate (R00847, EC 2.7.1.30). Catalysed by glycerol kinase: glpK (D3H41_12990).
  sn-Glycerol 3-phosphate <=> Glycerone phosphate. sn-Glycerol 3-phosphate + FAD <=> Glycerone phosphate + FADH2 (R00848, EC 1.1.5.3). Catalysed by glycerol-3-phosphate dehydrogenase: D3H41_13000.
  sn-Glycerol 3-phosphate <=> 1-Acyl-sn-glycerol 3-phosphate. Acyl phosphate + sn-Glycerol 3-phosphate <=> 1-Acyl-sn-glycerol 3-phosphate + Orthophosphate (R12241, EC 2.3.1.275). Catalysed by acyl phosphate:glycerol-3-phosphate acyltransferase: plsY (D3H41_01890).
  1-Organyl-2-lyso-sn-glycero-3-phosphocholine <=> 1-Radyl-2-acyl-sn-glycero-3-phosphocholine. 1-Radyl-2-acyl-sn-glycero-3-phosphocholine + H2O <=> 1-Organyl-2-lyso-sn-glycero-3-phosphocholine + Carboxylate (R07387, EC 3.1.1.4). Catalysed by phospholipase A1/A2: D3H41_18855.
  1,2-Diacyl-sn-glycerol <=> Phosphatidate. ATP + 1,2-Diacyl-sn-glycerol <=> ADP + Phosphatidate (R02240, EC 2.7.1.107). Catalysed by diacylglycerol kinase (ATP): D3H41_00995, D3H41_20500.
  N-Acetyl-D-glucosamine 6-phosphate <=> D-Glucosamine 6-phosphate. N-Acetyl-D-glucosamine 6-phosphate + H2O <=> D-Glucosamine 6-phosphate + Acetate (R02059, EC 3.5.1.25). Catalysed by N-acetylglucosamine-6-phosphate deacetylase: D3H41_04235.
  N-Acetyl-D-glucosamine 6-phosphate <=> N-Acetylmuramic acid 6-phosphate. (R)-Lactate + N-Acetyl-D-glucosamine 6-phosphate <=> N-Acetylmuramic acid 6-phosphate + H2O (R08555, EC 4.2.1.126). Catalysed by N-acetylmuramic acid 6-phosphate etherase: murQ (D3H41_02560), murQ (D3H41_22560).
  1-Aminocyclopropane-1-carboxylate <=> 2-Oxobutanoate. 1-Aminocyclopropane-1-carboxylate + H2O <=> 2-Oxobutanoate + Ammonia (R00997, EC 3.5.99.7). Catalysed by 1-aminocyclopropane-1-carboxylate deaminase: D3H41_10865.
  Lactosylceramide <=> Globotriaosylceramide. H2O + Globotriaosylceramide <=> D-Galactose + Lactosylceramide (R05961, EC 3.2.1.22). Catalysed by alpha-galactosidase: D3H41_05840.
  Globotriaosylceramide <=> Globoside. H2O + Globoside <=> N-Acetyl-D-galactosamine + Globotriaosylceramide (R05963, EC 3.2.1.52). Catalysed by hexosaminidase: D3H41_03885, D3H41_13440.
  GM3 <=> GM2. GM2 + H2O <=> GM3 + N-Acetyl-D-galactosamine (R06004, EC 3.2.1.52). Catalysed by hexosaminidase: D3H41_03885, D3H41_13440.
  4-Deoxy-L-threo-hex-4-enopyranuronate <=> 5-Dehydro-4-deoxy-D-glucuronate (R13196, EC 4.2.99.25). Catalysed by unsaturated pyranuronate lyase: D3H41_17425.
  Ethanolamine <=> Acetaldehyde. Ethanolamine <=> Acetaldehyde + Ammonia (R00749, EC 4.3.1.7). Catalysed by ethanolamine ammonia-lyase large subunit: eutB (D3H41_21125); ethanolamine ammonia-lyase small subunit: D3H41_21120.
  CDP-diacylglycerol <=> Phosphatidylglycerophosphate. CDP-diacylglycerol + sn-Glycerol 3-phosphate <=> CMP + Phosphatidylglycerophosphate (R01801, EC 2.7.8.5). Catalysed by CDP-diacylglycerol---glycerol-3-phosphate 3-phosphatidyltransferase: pgsA (D3H41_10650).
  Phosphatidylglycerophosphate <=> Phosphatidylglycerol. Phosphatidylglycerophosphate + H2O <=> Phosphatidylglycerol + Orthophosphate (R02029, EC 3.1.3.27). Catalysed by phosphatidylglycerophosphatase A: D3H41_03440; phosphatidylglycerophosphatase B: D3H41_22030.
  Cardiolipin <=> Phosphatidylglycerol. 2 Phosphatidylglycerol <=> Cardiolipin + Glycerol (R07390, EC 2.7.8.-). Catalysed by cardiolipin synthase A/B: cls (D3H41_05940).
  D-Glucose 6-phosphate <=> D-Fructose 6-phosphate (R00771, EC 5.3.1.9). Catalysed by glucose-6-phosphate isomerase: D3H41_14865.
  Lactosylceramide sulfate <=> Gangliotriaosylceramide-II3 sulfate. Gangliotriaosylceramide-II3 sulfate + H2O <=> Lactosylceramide sulfate + N-Acetyl-D-galactosamine (R12963, EC 3.2.1.52). Catalysed by hexosaminidase: D3H41_03885, D3H41_13440.
  Glutathione <=> Cys-Gly. Glutathione + H2O <=> Cys-Gly + L-Glutamate (R00494, EC 3.4.19.13). Catalysed by gamma-glutamyltranspeptidase / glutathione hydrolase: ggt (D3H41_01925), ggt (D3H41_16335).
  Cys-Gly <=> Glycine + L-Cysteine. Cys-Gly + H2O <=> L-Cysteine + Glycine (R00899, EC 3.4.11.1, 3.4.11.2, 3.4.11.23). Catalysed by leucyl aminopeptidase: D3H41_14395; aminopeptidase N: D3H41_08290; PepB aminopeptidase: pepB (D3H41_02905).
  Glutathione <=> (5-L-Glutamyl)-L-amino acid. Glutathione + L-Amino acid <=> Cys-Gly + (5-L-Glutamyl)-L-amino acid (R01262, EC 2.3.2.2). Catalysed by gamma-glutamyltranspeptidase / glutathione hydrolase: ggt.
  Glutathione <=> R-S-Glutathione. RX + Glutathione <=> Halide + R-S-Glutathione (R03522, EC 2.5.1.18). Catalysed by glutathione S-transferase: D3H41_17310, D3H41_24220.
  R-S-Glutathione <=> R-S-Cysteinylglycine. R-S-Glutathione + H2O <=> R-S-Cysteinylglycine + L-Glutamate (R03916, EC 2.3.2.2). Catalysed by gamma-glutamyltranspeptidase / glutathione hydrolase: ggt.
  R-S-Cysteinylglycine <=> S-Substituted L-cysteine. R-S-Cysteinylglycine + H2O <=> S-Substituted L-cysteine + Glycine (R04951, EC 3.4.11.1, 3.4.11.2, 3.4.11.23). Catalysed by leucyl aminopeptidase: D3H41_14395; aminopeptidase N: D3H41_08290; PepB aminopeptidase: pepB.
  Glutathione disulfide <=> Glutathione. 2 Glutathione + NADP+ <=> Glutathione disulfide + NADPH + H+ (R00115, EC 1.8.1.7). Catalysed by glutathione reductase (NADPH): D3H41_00325.
  Glutathione disulfide <=> Glutathione. Hydrogen peroxide + 2 Glutathione <=> Glutathione disulfide + 2 H2O (R00274, EC 1.11.1.9). Catalysed by glutathione peroxidase: D3H41_20455.
  Glutathione disulfide <=> Glutathione. 2 Glutathione + ROOH <=> Glutathione disulfide + H2O + ROH (R12578, EC 1.11.1.27). Catalysed by glutathione-dependent peroxiredoxin: D3H41_14970; glutaredoxin/glutathione-dependent peroxiredoxin: D3H41_20555.
  Tetrathionate <=> Thiosulfate. Tetrathionate + 2 e- <=> 2 Thiosulfate (R10150). Catalysed by tetrathionate reductase subunit A: ttrA (D3H41_11115).
  (R)-2,3-Dihydroxypropane-1-sulfonate <=> (2R)-3-Sulfolactate. (R)-2,3-Dihydroxypropane-1-sulfonate + 2 NAD+ + H2O <=> (2R)-3-Sulfolactate + 2 NADH + 2 H+ (R09545, EC 1.1.1.308). Catalysed by sulfopropanediol 3-dehydrogenase: hisD (D3H41_23030).
  Nitroalkane <=> Nitrite. Ethylnitronate + Oxygen + Reduced FMN <=> Acetaldehyde + Nitrite + FMN + H2O (R00025, EC 1.13.12.16). Catalysed by nitronate monooxygenase: D3H41_21110.
  4-Hydroxy-2-oxoglutarate <=> Glyoxylate. 4-Hydroxy-2-oxoglutarate <=> Pyruvate + Glyoxylate (R00470, EC 4.1.3.42). Catalysed by 2-dehydro-3-deoxyphosphogluconate aldolase / (4S)-4-hydroxy-2-oxoglutarate aldolase: D3H41_00310, D3H41_17435.
  L-Asparagine <=> L-Aspartate. L-Asparagine + H2O <=> L-Aspartate + Ammonia (R00485, EC 3.5.1.1). Catalysed by L-asparaginase: D3H41_11755, D3H41_20795; L-asparaginase / beta-aspartyl-peptidase: D3H41_15110.
  L-Asparagine <=> L-Aspartate. ATP + L-Aspartate + L-Glutamine + H2O <=> AMP + Diphosphate + L-Asparagine + L-Glutamate (R00578, EC 6.3.5.4). Catalysed by asparagine synthase (glutamine-hydrolysing): D3H41_04220.
  ITP <=> IDP. ITP + H2O <=> IDP + Orthophosphate (R00719, EC 3.6.1.73). Catalysed by inosine/xanthosine triphosphatase: D3H41_02610.
